Organism: Cetobacterium somerae ATCC BAA-474
Category: Metabolite Pathway / Metabolic
Propagated by homology from SMP0000994

Description:
The biosynthesis of Valine and L-leucine from pyruvic acid starts with pyruvic acid interacting with a hydrogen ion through a acetolactate synthase / acetohydroxybutanoate synthase resulting in a release of a carbon dioxide, a (S)-2-acetolactate. The latter compound then interacts with a hydrogen ion through a NADPH-driven acetohydroxy acid isomeroreductase resulting in the release of a NADP, a (R) 2,3-dihydroxy-3-methylvalerate. The latter compound is then dehydrated by a dihydroxy acid dehydratase resulting in the release of a water molecule an 3-methyl-2-oxovaleric acid. The 3-methyl-2-oxovaleric acid can produce an L-valine by interacting with a L-glutamic acid through a Valine Transaminase resulting in the release of a Oxoglutaric acid and a L-valine. The 3-methyl-2-oxovaleric acid then interacts with an acetyl-CoA and a water molecule through a 2-isopropylmalate synthase resulting in the release of a hydrogen ion, a Coenzyme A and a 2-Isopropylmalic acid. The isopropylimalic acid is then hydrated by interacting with a isopropylmalate isomerase resulting in a 3-isopropylmalate. This compound then interacts with an NAD driven 3-isopropylmalate dehydrogenase resulting in a NADH, a hydrogen ion and a 2-isopropyl-3-oxosuccinate. The latter compound then interacts with hydrogen ion spontaneously resulting in a carbon dioxide and a ketoleucine. The ketoleucine then interacts with a L-glutamic acid through a branched-chain amino-acid aminotransferase resulting in the oxoglutaric acid and L-leucine.

Pathway: Secondary Metabolites: Valine and L-Leucine Biosynthesis from Pyruvate (SMP0467272)